One subsystem of paerophilum (SophiaSantos/DesignOptimizationMicrobialCommunities), a genome-scale metabolic model of an organism or community that the file does not name: 13 reactions.
The model file names no subsystems; reactions are grouped by the subsystem or pathway that their identifiers have in BiGG, VMH, KEGG or MetaCyc, so a group may be only a fragment of its pathway.

reaction | equation | compartment | EC | gene rule | PMID
ATP + L-Glutamate + Ammonia => ADP + Orthophosphate + L-Glutamine | Ammonia + ATP + L-Glutamate → L-Glutamine + ADP + Orthophosphate | cytoplasmic | - | - | -
L-Glutamine + D-Fructose 6-phosphate <=> L-Glutamate + D-Glucosamine 6-phosphate | L-Glutamine + D-Fructose 6-phosphate ⇌ D-Glucosamine 6-phosphate + L-Glutamate | cytoplasmic | - | - | -
L-Alanine + 2-Oxoglutarate <=> Pyruvate + L-Glutamate | L-Alanine + 2-Oxoglutarate ⇌ L-Glutamate + Pyruvate | cytoplasmic | - | - | -
L-Glutamate + NADP+ + H2O <=> 2-Oxoglutarate + Ammonia + NADPH + H+ | NADP+ + L-Glutamate + H2O ⇌ NADPH + Ammonia + 2-Oxoglutarate + H+ | cytoplasmic | - | - | -
L-Aspartate + 2-Oxoglutarate <=> Oxaloacetate + L-Glutamate | L-Aspartate + 2-Oxoglutarate ⇌ Oxaloacetate + L-Glutamate | cytoplasmic | - | - | -
L-Glutamate + NAD+ + H2O <=> 2-Oxoglutarate + Ammonia + NADH + H+ | NAD+ + L-Glutamate + H2O ⇌ Ammonia + NADH + 2-Oxoglutarate + H+ | cytoplasmic | - | - | -
2 L-Glutamate + NADP+ <=> L-Glutamine + 2-Oxoglutarate + NADPH + H+ | NADP+ + 2 L-Glutamate ⇌ L-Glutamine + NADPH + 2-Oxoglutarate + H+ | cytoplasmic | - | - | -
ATP + L-Aspartate + L-Glutamine + H2O => AMP + Diphosphate + L-Asparagine + L-Glutamate | L-Glutamine + L-Aspartate + ATP + H2O → Diphosphate + L-Asparagine + AMP + L-Glutamate | cytoplasmic | - | - | -
L-Asparagine + H2O => L-Aspartate + Ammonia | L-Asparagine + H2O → L-Aspartate + Ammonia | cytoplasmic | - | - | -
ATP + L-Citrulline + L-Aspartate <=> AMP + Diphosphate + N-(L-Arginino)succinate | L-Aspartate + L-Citrulline + ATP ⇌ Diphosphate + N-(L-Arginino)succinate + AMP | cytoplasmic | - | - | -
N-(L-Arginino)succinate <=> Fumarate + L-Arginine | N-(L-Arginino)succinate ⇌ Fumarate + L-Arginine | cytoplasmic | - | - | -
ATP + L-Aspartate + Ammonia => AMP + Diphosphate + L-Asparagine | L-Aspartate + Ammonia + ATP → Diphosphate + L-Asparagine + AMP | cytoplasmic | - | - | -
L-Glutamine + H2O => L-Glutamate + Ammonia | L-Glutamine + H2O → Ammonia + L-Glutamate | cytoplasmic | - | - | -

Subsystem: Alanine, aspartate and glutamate metabolism